One subsystem of EMBL GEMs Prevotella disiens JCM 6334 ATCC 29426, a genome-scale metabolic model of Prevotella disiens JCM 6334 ATCC 29426: 4 reactions and 3 genes.
The model file names no subsystems; reactions are grouped by the subsystem or pathway that their identifiers have in BiGG, VMH, KEGG or MetaCyc, so a group may be only a fragment of its pathway.

- DCMP + H+ + H2O <-> DUMP + Ammonium in the cytosol. DCMP deaminase (EC 3.5.4.12), encoded by DYI03_RS04735 [WP_021668472_1].
- Cytidine + ITP -> CMP + H+ + IDP in the cytosol. ITP:cytidine 5'-phosphotransferase (EC 2.7.1.48), encoded by udk [WP_004358085_1].
- H2O + UTP -> H+ + Phosphate + UDP in the cytosol. Nucleoside-triphosphatase (UTP) (EC 3.6.1.5), encoded by DYI03_RS09060 [WP_021669492_1].
- ITP + Uridine -> H+ + IDP + UMP in the cytosol. Uridine kinase (ITP:Uridine) (EC 2.7.1.48), encoded by udk [WP_004358085_1].

Subsystem: Pyrimidine metabolism